One subsystem of Path2Models BMID000000142751, a genome-scale metabolic model of Bacillus subtilis subsp. subtilis str. BSP1: 5 reactions and 7 genes.
The model assigns no subsystems; reactions are grouped by the KEGG pathway of their KEGG reaction, so a group may be only a fragment of its pathway. Arrows are two-way because the pipeline did not curate directions.

1. (S)-3-Hydroxybutanoyl-CoA hydro-lyase, EC 4.2.1.-, 4.2.1.116, 4.2.1.17, 4.2.1.55
   H2O + crotonoyl-CoA(4-) <-> (S)-3-hydroxybutanoyl-CoA(4-)  (intracellular)
   Genes: A7A1_3193
   KEGG R03026

2. (S)-3-Hydroxybutanoyl-CoA:NADP+ oxidoreductase, EC 1.1.1.157, 1.1.1.35
   H(+) + acetoacetyl-CoA(4-) + NADPH <-> (S)-3-hydroxybutanoyl-CoA(4-) + NADP(+)  (intracellular)
   Genes: A7A1_3626 or A7A1_2502
   KEGG R01976

3. Acetyl-CoA:acetyl-CoA C-acetyltransferase, EC 2.3.1.16, 2.3.1.9
   CoA + acetoacetyl-CoA(4-) <-> 2 acetyl-CoA(4-)  (intracellular)
   Genes: A7A1_3625 or A7A1_3699
   KEGG R00238

4. 4-Carboxymuconolactone carboxy-lyase, EC 4.1.1.44
   H(+) + 2-(carboxylatomethyl)-5-oxo-2,5-dihydro-2-furoate(2-) <-> CO(2) + 5-oxo-4,5-dihydro-2-furylacetate  (intracellular)
   Genes: A7A1_2082
   KEGG R03470

5. R03966, EC 5.3.2.-, 5.3.2.6
   (3E)-2-oxohex-3-enedioate <-> (3E)-2-oxohex-3-enedioate  (intracellular)
   Genes: A7A1_0173
   KEGG R03966

Genes: A7A1_3193, A7A1_3625, A7A1_3699, A7A1_2082, A7A1_3626, A7A1_2502, A7A1_0173

Subsystem: Benzoate degradation